Cardiolipin Biosynthesis CL(a-13:0/i-14:0/17:0/23:0) (PW522826)

Organism: Mus musculus
Category: Metabolic
Propagated by homology from PW396979

Description:
Cardiolipin (CL) is an important component of the inner mitochondrial membrane where it constitutes about 20% of the total lipid composition. It is essential for the optimal function of numerous enzymes that are involved in mitochondrial energy metabolism (Wikipedia). Cardiolipin biosynthesis occurs mainly in the mitochondria, but there also exists an alternative synthesis route for CDP-diacylglycerol that takes place in the endoplasmic reticulum. This second route may supplement this pathway. All membrane-localized enzymes are coloured dark green in the image. First, dihydroxyacetone phosphate (or glycerone phosphate) from glycolysis is used by the cytosolic enzyme glycerol-3-phosphate dehydrogenase [NAD(+)] to synthesize sn-glycerol 3-phosphate. Second, the mitochondrial outer membrane enzyme glycerol-3-phosphate acyltransferase esterifies an acyl-group to the sn-1 position of sn-glycerol 3-phosphate to form 1-acyl-sn-glycerol 3-phosphate (lysophosphatidic acid or LPA). Third, the enzyme 1-acyl-sn-glycerol-3-phosphate acyltransferase converts LPA into phosphatidic acid (PA or 1,2-diacyl-sn-glycerol 3-phosphate) by esterifying an acyl-group to the sn-2 position of the glycerol backbone. PA is then transferred to the inner mitochondrial membrane to continue cardiolipin synthesis. Fourth, magnesium-dependent phosphatidate cytidylyltransferase catalyzes the conversion of PA into CDP-diacylglycerol. Fifth, CDP-diacylglycerol--glycerol-3-phosphate 3-phosphatidyltransferase synthesizes phosphatidylglycerophosphate (PGP). Sixth, phosphatidylglycerophosphatase and protein-tyrosine phosphatase dephosphorylates PGP to form phosphatidylglycerol (PG). Last, cardiolipin synthase catalyzes the synthesis of cardiolipin by transferring a phosphatidyl group from a second CDP-diacylglycerol to PG. It requires a divalent metal cation cofactor.

Proteins:
Glycerol-3-phosphate dehydrogenase [NAD(+)], cytoplasmic (Gpd1, P13707); Glycerol-3-phosphate dehydrogenase [NAD(+)], cytoplasmic (Gpd1, Q5DTS5); 1-Acyl-sn-glycerol-3-phosphate acyltransferase epsilon (Agpat5, Q9D1E8); 1-acyl-sn-glycerol-3-phosphate acyltransferase epsilon (Agpat5, Q8CGN6); Phosphatidate cytidylyltransferase 2 (Cds2, Q99L43); Phosphatidate cytidylyltransferase 2 (Cds2, Q6NSU1); CDP-diacylglycerol--glycerol-3-phosphate 3-phosphatidyltransferase, mitochondrial (Pgs1, Q8BHF7); CDP-diacylglycerol--glycerol-3-phosphate 3-phosphatidyltransferase, mitochondrial (Pgs1, Q8R4R7); Phosphatidylglycerophosphatase and protein-tyrosine phosphatase 1 (Ptpmt1, Q66GT5); Phosphatidylglycerophosphatase and protein-tyrosine phosphatase 1 (Ptpmt1, Q9D622); Glycerol-3-phosphate acyltransferase; Cardiolipin synthase

Genes in the diagram:
Gpam, Crls1

Metabolites:
Anteisotridecanoyl-CoA; CDP-DG(a-13:0/i-14:0); Coenzyme A; Cytidine monophosphate; Cytidine triphosphate; Dihydroxyacetone phosphate; Glycerol 3-phosphate; Hydrogen Ion; Isotetradecanoyl-CoA; LysoPA(a-13:0/0:0); NAD; NADH; PA(a-13:0/i-14:0); PG(16:0/16:0); PGP(a-13:0/i-14:0); Phosphate; Pyrophosphate; Water

Reactions among these elements:
1. Dihydroxyacetone phosphate + NADH => Glycerol 3-phosphate + NAD; enzyme: Glycerol-3-phosphate dehydrogenase [NAD(+)], cytoplasmic (Gpd1)
2. Anteisotridecanoyl-CoA + Glycerol 3-phosphate => Coenzyme A + LysoPA(a-13:0/0:0); enzyme: Glycerol-3-phosphate acyltransferase
3. LysoPA(a-13:0/0:0) + Isotetradecanoyl-CoA => PA(a-13:0/i-14:0) + Coenzyme A; enzyme: 1-Acyl-sn-glycerol-3-phosphate acyltransferase epsilon
4. Cytidine triphosphate + PA(a-13:0/i-14:0) => Pyrophosphate + CDP-DG(a-13:0/i-14:0); enzyme: Phosphatidate cytidylyltransferase 2
5. CDP-DG(a-13:0/i-14:0) + Glycerol 3-phosphate => PGP(a-13:0/i-14:0) + Cytidine monophosphate; enzyme: CDP-diacylglycerol--glycerol-3-phosphate 3-phosphatidyltransferase, mitochondrial